Nicotinate and nicotinamide metabolism in Lacticaseibacillus rhamnosus
Subsystem of Lactobacillus rhamnosus strain Lrh28 (Tjmoutinho/Lactobacillus), a genome-scale metabolic model of Lacticaseibacillus rhamnosus. It holds 10 reactions and 9 genes.
The model file names no subsystems; reactions are grouped by the subsystem or pathway that their identifiers have in BiGG, VMH, KEGG or MetaCyc, so a group may be only a fragment of its pathway.

1. N-Ribosylnicotinamide:orthophosphate ribosyltransferase, EC 2.4.2.1
   Phosphate + N-Ribosylnicotinamide ⇌ H+ + Nicotinamide + Ribose 1-phosphate  (cytosol)
   Genes: 47715_._158_._peg_._218

2. Nicotinamide amidohydrolase, EC 3.5.1.19, 3.5.1.4
   H2O + Nicotinamide → NH3 + Niacin  (cytosol)
   Genes: 47715_._158_._peg_._1130

3. Nicotinate D-ribonucleoside:orthophosphate ribosyltransferase, EC 2.4.2.1
   Phosphate + Nicotinate D-ribonucleoside ⇌ H+ + Niacin + Ribose 1-phosphate  (cytosol)
   Genes: 47715_._158_._peg_._218

4. Nicotinate D-ribonucleotide:diphosphate phosphoribosyltransferase, EC 2.4.2.11
   PPi + Nicotinate ribonucleotide ⇌ PRPP + Niacin  (cytosol)
   Genes: 47715_._158_._peg_._1131 or 47715_._158_._peg_._548

5. Nicotinate-nucleotide:pyrophosphate phosphoribosyltransferase (carboxylating), EC 2.4.2.19
   H+ + PRPP + Quinolinate → CO2 + PPi + Nicotinate ribonucleotide  (cytosol)
   Genes: 47715_._158_._peg_._1332

6. ATP:nicotinamide-nucleotide adenylyltransferase, EC 2.7.7.1, 2.7.7.18
   ATP + Nicotinate ribonucleotide ⇌ PPi + Deamido-NAD  (cytosol)
   Genes: 47715_._158_._peg_._2354 or 47715_._158_._peg_._2354

7. deamido-NAD+:ammonia ligase (AMP-forming), EC 6.3.1.5, 6.3.5.1
   ATP + NH3 + Deamido-NAD → NAD + PPi + AMP + 2 H+  (cytosol)
   Genes: 47715_._158_._peg_._550

8. ATP:N-ribosylnicotinamide 5'-phosphotransferase, EC 2.7.1.22
   ATP + N-Ribosylnicotinamide ⇌ ADP + H+ + Nicotinamide ribonucleotide  (cytosol)
   Genes: 47715_._158_._peg_._2302

9. ATP:nicotinamide-nucleotide adenylyltransferase, EC 2.7.7.1, 2.7.7.18
   ATP + Nicotinamide ribonucleotide ⇌ NAD + PPi  (cytosol)
   Genes: 47715_._158_._peg_._2354

10. ATP:NAD+ 2'-phosphotransferase, EC 2.7.1.23
   ATP + NAD ⇌ NADP + ADP + H+  (cytosol)
   Genes: 47715_._158_._peg_._2210

Genes: 47715_._158_._peg_._1332, 47715_._158_._peg_._1130, 47715_._158_._peg_._2354, 47715_._158_._peg_._218, 47715_._158_._peg_._1131, 47715_._158_._peg_._548, 47715_._158_._peg_._2302, 47715_._158_._peg_._2210, 47715_._158_._peg_._550